Selenocompound metabolism in Ureaplasma parvum serovar 3 (strain ATCC 27815 / 27 / NCTC 11736)
Subsystem of Path2Models BMID000000140552, a genome-scale metabolic model of Ureaplasma parvum serovar 3 (strain ATCC 27815 / 27 / NCTC 11736). It holds 5 reactions and 3 genes.
The model assigns no subsystems; reactions are grouped by the KEGG pathway of their KEGG reaction, so a group may be only a fragment of its pathway. Arrows are two-way because the pipeline did not curate directions.

reaction | equation | compartment | EC | gene rule | PMID
MNXR15372_i: Hydrogen selenide:NADP+ oxidoreductase | 2 H(+) + 3 H2O + 3 NADP(+) + hydrogen selenide <=> 5 H(+) + selenous acid + 3 NADPH | intracellular | 1.8.1.2, 1.8.1.9 | UPA3_RS00385 [UPA3_0073] | -
MNXR59708_i: Selenomethionine:tRNAMet ligase (AMP-forming) | diphosphate(3-) + AMP + Sem-tRNA(Met) <=> L-selenomethionine + ATP + tRNA(Met) | intracellular | 6.1.1.10 | metG [UPA3_0203] | -
MNXR57189_i: L-selenocysteine selenide-lyase (L-alanine-forming) | H(+) + L-alanine zwitterion + an oxidized electron acceptor + hydrogen selenide <=> AH2 + L-selenocysteine zwitterion | intracellular | 4.4.1.16 | UPA3_RS02370 [UPA3_0473] | -
MNXR61123_i: Se-methyl-L-selenocysteine methaneselenol-lyase (deaminating; pyruvate-forming) | H2O + Se-methyl-L-selenocysteine zwitterion <=> NH4(+) + pyruvate + methylselenol | intracellular | 4.4.1.16 | UPA3_RS02370 [UPA3_0473] | -
MNXR61128_i: methaneselenol:NADP+ oxidoreductase | 2 H2O + 2 NADP(+) + methylselenol <=> 2 H(+) + Methylselenic acid + 2 NADPH | intracellular | 1.8.1.9 | UPA3_RS00385 [UPA3_0073] | -

Genes: UPA3_RS00385, metG, UPA3_RS02370